One subsystem of Lactobacillus sp. HMSC072E07 (Tjmoutinho/Lactobacillus), a genome-scale metabolic model of Lactobacillus sp. HMSC072E07: 23 reactions and 34 genes.
The model file names no subsystems; reactions are grouped by the subsystem or pathway that their identifiers have in BiGG, VMH, KEGG or MetaCyc, so a group may be only a fragment of its pathway.

reaction | equation | compartment | EC | gene rule | PMID
ATP:oxaloacetate carboxy-lyase (transphosphorylating;phosphoenolpyruvate-forming) | ATP + Oxaloacetate → ADP + CO2 + Phosphoenolpyruvate | cytosol | 4.1.1.49 | 1715100_._3_._peg_._39 | -
ITP:oxaloacetate carboxy-lyase (adding ITP; phosphoenolpyruvate-forming) | Oxaloacetate + ITP ⇌ CO2 + Phosphoenolpyruvate + IDP | cytosol | 4.1.1.32 | 1715100_._3_._peg_._783 | -
ATP:pyruvate 2-O-phosphotransferase | ATP + Pyruvate ⇌ ADP + Phosphoenolpyruvate + H+ | cytosol | 2.7.1.40 | 1715100_._3_._peg_._2039 | -
2-phospho-D-glycerate hydro-lyase (phosphoenolpyruvate-forming) | 2-Phospho-D-glycerate ⇌ H2O + Phosphoenolpyruvate | cytosol | 4.2.1.11 | 1715100_._3_._peg_._2332 | -
Salicin 6-phosphate glucohydrolase | H2O + Salicin-6P → beta-D-Glucose 6-phosphate + Saligenin | cytosol | 3.2.1.86 | (1715100_._3_._peg_._1466 or 1715100_._3_._peg_._1780 or 1715100_._3_._peg_._2428 or 1715100_._3_._peg_._2864 or 1715100_._3_._peg_._361 or 1715100_._3_._peg_._989) or (1715100_._3_._peg_._1466 or 1715100_._3_._peg_._1780 or 1715100_._3_._peg_._2428 or 1715100_._3_._peg_._2864 or 1715100_._3_._peg_._361 or 1715100_._3_._peg_._989) | -
beta-D-Glucose 6-phosphate ketol-isomerase | beta-D-Glucose 6-phosphate ⇌ D-fructose-6-phosphate | cytosol | 5.3.1.9 | 1715100_._3_._peg_._2838 | -
ATP:beta-D-glucose 6-phosphotransferase | ATP + beta-D-Glucose ⇌ ADP + H+ + beta-D-Glucose 6-phosphate | cytosol | 2.7.1.1, 2.7.1.2 | 1715100_._3_._peg_._751 | -
alpha-D-Glucose 6-phosphate ketol-isomerase | D-glucose-6-phosphate ⇌ beta-D-Glucose 6-phosphate | cytosol | 5.1.3.15, 5.3.1.9 | 1715100_._3_._peg_._2838 | -
D-Glyceraldehyde-3-phosphate:NAD+ oxidoreductase(phosphorylating) | NAD + Phosphate + Glyceraldehyde3-phosphate ⇌ NADH + H+ + 1,3-Bisphospho-D-glycerate | cytosol | 1.2.1.12, 1.2.1.59 | 1715100_._3_._peg_._2329 | -
ATP:3-phospho-D-glycerate 1-phosphotransferase | ATP + 3-Phosphoglycerate ⇌ ADP + 1,3-Bisphospho-D-glycerate | cytosol | 2.7.2.3 | 1715100_._3_._peg_._2330 | -
3-phospho-D-glycerate 1,2-phosphomutase | H+ + 1,3-Bisphospho-D-glycerate ⇌ DPG | cytosol | 5.4.2.1, 5.4.2.4 | 1715100_._3_._peg_._2311 | -
GTP:oxaloacetate carboxy-lyase (adding GTP;phosphoenolpyruvate-forming) | Oxaloacetate + GTP → CO2 + GDP + Phosphoenolpyruvate | cytosol | 4.1.1.32 | 1715100_._3_._peg_._783 | -
(S)-Lactate:NAD+ oxidoreductase | NAD + L-Lactate ⇌ NADH + Pyruvate + H+ | cytosol | 1.1.1.27 | (1715100_._3_._peg_._1063 or 1715100_._3_._peg_._1575 or 1715100_._3_._peg_._1728 or 1715100_._3_._peg_._1988) or (1715100_._3_._peg_._1063 or 1715100_._3_._peg_._1575 or 1715100_._3_._peg_._1728 or 1715100_._3_._peg_._1988) | -
pyruvate:thiamin diphosphate acetaldehydetransferase (decarboxylating) | Pyruvate + TPP + H+ → CO2 + 2-Hydroxyethyl-ThPP | cytosol | 1.2.4.1, 2.2.1.6, 4.1.1.1 | 1715100_._3_._peg_._1119 or (1715100_._3_._peg_._1984 and 1715100_._3_._peg_._1985) | -
2-(alpha-Hydroxyethyl)thiamine diphosphate:lipoamide | Lipoamide + 2-Hydroxyethyl-ThPP ⇌ TPP + S-Acetyldihydrolipoamide | cytosol | 1.2.4.1 | 1715100_._3_._peg_._1984 and 1715100_._3_._peg_._1985 | -
acetyl-CoA:enzyme N6-(dihydrolipoyl)lysine S-acetyltransferase | Acetyl-CoA + Dihydrolipoamide ⇌ CoA + S-Acetyldihydrolipoamide | cytosol | 2.3.1.12 | 1715100_._3_._peg_._1986 | -
D-glyceraldehyde-3-phosphate aldose-ketose-isomerase | Glyceraldehyde3-phosphate ⇌ Glycerone-phosphate | cytosol | 5.3.1.1 | 1715100_._3_._peg_._1332 or 1715100_._3_._peg_._2331 | -
D-Glucose-1-phosphate:D-glucose-1-phosphate 6-phosphotransferase | 2 H+ + 2 Glucose-1-phosphate ⇌ D-Glucose + alpha-D-glucose-1,6-biphosphate | cytosol | 2.7.1.41 | 1715100_._3_._peg_._333 or 1715100_._3_._peg_._963 | -
D-glucose 1-epimerase | D-Glucose ⇌ beta-D-Glucose | cytosol | 5.1.3.3 | 1715100_._3_._peg_._1266 or 1715100_._3_._peg_._2533 | -
Arbutin 6-phosphate glucohydrolase | H2O + Arbutin-6P → Quinol + beta-D-Glucose 6-phosphate | cytosol | 3.2.1.86 | (1715100_._3_._peg_._1466 or 1715100_._3_._peg_._1780 or 1715100_._3_._peg_._2428 or 1715100_._3_._peg_._2864 or 1715100_._3_._peg_._361 or 1715100_._3_._peg_._989) or (1715100_._3_._peg_._1466 or 1715100_._3_._peg_._1780 or 1715100_._3_._peg_._2428 or 1715100_._3_._peg_._2864 or 1715100_._3_._peg_._361 or 1715100_._3_._peg_._989) | -
2-Phospho-D-glycerate 2,3-phosphomutase | 2-Phospho-D-glycerate ⇌ 3-Phosphoglycerate | cytosol | 5.4.2.1, 5.4.2.11, 5.4.2.12 | 1715100_._3_._peg_._1183 or 1715100_._3_._peg_._1423 | -
Ethanol:NAD+ oxidoreductase | NAD + Ethanol ⇌ NADH + H+ + Acetaldehyde | cytosol | 1.1.1.1, 1.1.1.71 | (1715100_._3_._peg_._1644 or 1715100_._3_._peg_._971) or (1715100_._3_._peg_._1644 or 1715100_._3_._peg_._971) | -
alpha-D-Glucose 1-phosphate 1,6-phosphomutase | Glucose-1-phosphate ⇌ D-glucose-6-phosphate | cytosol | 5.4.2.2, 5.4.2.5 | 1715100_._3_._peg_._2343 | -

Subsystem: Glycolysis / Gluconeogenesis